Pentose and glucuronate interconversions in Homo sapiens
Subsystem of blankName (saracardoso/Metabolic_Models), a genome-scale metabolic model of Homo sapiens. It holds 15 reactions and 13 genes.

- D-xylose + H+ + NADPH -> NADP+ + xylitol in the cytosol. MAR04592 (EC 1.1.1.21), encoded by AKR1B1 or AKR1B10. Closed in the default model.
- NAD+ + xylitol -> H+ + L-xylulose + NADH in the cytosol. MAR04591 (EC 1.1.1.15), encoded by PECR or MECR. PMID 13373783.
- H+ + L-xylulose + NADPH -> NADP+ + xylitol in the cytosol. MAR04590 (EC 1.1.1.10), encoded by DCXR. PMID 28341, 4397414, 6821187.
- NAD+ + xylitol -> D-xylulose + H+ + NADH in the cytosol. MAR04593 (EC 1.1.1.9), encoded by SORD.
- H+ + L-xylulose + NADH <-> L-arabitol + NAD+ in the cytosol. MAR08342, no gene assigned.
- 3-dehydro-L-gulonate + H+ <-> CO2 + L-xylulose in the cytosol. MAR08353, no gene assigned.
- ADP + D-xylulose-5-phosphate + H+ -> ATP + D-xylulose in the cytosol. MAR04595 (EC 2.7.1.17), encoded by XYLB. Closed in the default model.
- H+ + L-arabinose + NADPH -> L-arabitol + NADP+ in the cytosol. MAR08341 (EC 1.1.1.21, 1.1.1.2), encoded by AKR7A2 or AKR1B1 or AKR1A1.
- glucuronate + H+ + NADPH <-> L-gulonate + NADP+ in the endoplasmic reticulum. MAR08344, encoded by AKR1A1.
- 3-dehydro-L-gulonate + H+ + NADH <-> L-gulonate + NAD+ in the cytosol. MAR08352, encoded by CRYL1.
- glucuronate + H+ + NADPH <-> L-gulonate + NADP+ in the cytosol. MAR06537 (EC 1.1.1.2), encoded by AKR1A1. PMID 1748675.
- ATP + D-ribulose -> ADP + H+ + ribulose-5-phosphate in the cytosol. MAR08726, encoded by RBKS.
- H2O + UDP-glucuronate -> D-glucuronate 1-phosphate + 2 H+ + UMP in the cytosol. MAR08727 (EC 2.4.1.117), encoded by ALG5.
- D-glucuronate 1-phosphate + H2O -> glucuronate + Pi in the cytosol. MAR08728, no gene assigned.
- H2O + UDP-glucuronate -> glucuronate + H+ + UDP in the cytosol. MAR08729 (EC 4.1.1.35), encoded by UXS1.